Metabolic pathways - Caldicellulosiruptor saccharolyticus (part 5 of 5)
KEGG pathway csc01100
Organism: Caldicellulosiruptor saccharolyticus (Prokaryotes > Bacteria > other Bacillota > Caldicellulosiruptor)
Projected from a reference pathway through KEGG orthologs, so not all of it need apply to this organism.

[Further reactions]
- Links Enzyme N6-(lipoyl)lysine + 4-Methyl-2-oxopentanoate and [Dihydrolipoyllysine-residue (2-methylpropanoyl)transferase] S-(3-methylbutanoyl)dihydrolipoyllysine. 4-Methyl-2-oxopentanoate + Enzyme N6-(lipoyl)lysine <=> [Dihydrolipoyllysine-residue (2-methylpropanoyl)transferase] S-(3-methylbutanoyl)dihydrolipoyllysine + CO2 (R01702, EC 1.2.4.4). Catalysed by 2-oxoisovalerate dehydrogenase E1 component: Csac_0874.
- 1,4-beta-D-Mannan <=> D-Mannose. 1,4-beta-D-Mannan + (n-1) H2O <=> n D-Mannose (R01332, EC 3.2.1.78). Catalysed by mannan endo-1,4-beta-mannosidase: Csac_0663, Csac_1077, Csac_1080.
- L-Alanine <=> D-Alanine (R00401, EC 5.1.1.1). Catalysed by alanine racemase: Csac_1041.
- Formylmethanofuran <=> Formate. Formylmethanofuran + H2O <=> Formate + Methanofuran (R08060, EC 1.2.7.12). Catalysed by formylmethanofuran dehydrogenase subunit E: Csac_0177.
- Formate <=> CO2. Formate + NAD+ <=> H+ + CO2 + NADH (R00519, EC 1.17.1.9). Catalysed by formate dehydrogenase major subunit: Csac_0621.
- Indole <=> L-Tryptophan. L-Serine + Indole <=> L-Tryptophan + H2O (R00674, EC 4.2.1.20). Catalysed by tryptophan synthase alpha chain: Csac_2230; tryptophan synthase beta chain: Csac_2231; tryptophan synthase beta chain: Csac_0030.
- 2-Dehydro-3-deoxy-D-gluconate <=> (4S)-4,6-Dihydroxy-2,5-dioxohexanoate. 2-Dehydro-3-deoxy-D-gluconate + NAD+ <=> (4S)-4,6-Dihydroxy-2,5-dioxohexanoate + NADH + H+ (R01542, EC 1.1.1.127). Catalysed by 2-dehydro-3-deoxy-D-gluconate 5-dehydrogenase: Csac_0357, Csac_2718.
- O-Phospho-L-serine <=> L-Cysteine. O-Phospho-L-serine + Hydrogen sulfide <=> L-Cysteine + Orthophosphate (R07274, EC 2.5.1.47). Catalysed by cysteine synthase: Csac_1736.
- Thymine <=> Thymidine. Thymidine + Orthophosphate <=> Thymine + 2-Deoxy-D-ribose 1-phosphate (R01570, EC 2.4.2.2). Catalysed by pyrimidine-nucleoside phosphorylase: Csac_2318.
- dTTP <=> dTMP. dTTP + H2O <=> dTMP + Diphosphate (R11323, EC 3.6.1.9, 3.6.1.-). Catalysed by nucleoside triphosphate diphosphatase: Csac_1213; nucleoside triphosphate pyrophosphatase: Csac_1865.
- 7,8-Diaminononanoate <=> 8-Amino-7-(carboxyamino)nonanoate. 7,8-Diaminononanoate + CO2 <=> 8-Amino-7-(carboxyamino)nonanoate (R12933, EC 6.3.3.3). Catalysed by dethiobiotin synthetase: Csac_0305.
- Biotin <=> Biotinyl-5'-AMP. ATP + Biotin <=> Diphosphate + Biotinyl-5'-AMP (R01074, EC 6.3.4.15). Catalysed by BirA family transcriptional regulator, biotin operon repressor / biotin---[acetyl-CoA-carboxylase] ligase: Csac_0109.
- Biotinyl-5'-AMP <=> Holo-[carboxylase]. Biotinyl-5'-AMP + Apo-[carboxylase] <=> AMP + Holo-[carboxylase] (R05145, EC 6.3.4.15). Catalysed by BirA family transcriptional regulator, biotin operon repressor / biotin---[acetyl-CoA-carboxylase] ligase: Csac_0109.
- Urea <=> HCO3-. Urea + 2 H2O <=> HCO3- + 2 Ammonia (R13420, EC 3.5.1.5). Catalysed by urease subunit alpha: Csac_2467; urease subunit beta: Csac_2468; urease subunit gamma: Csac_2470.
- Starch <=> Dextrin. Starch <=> Dextrin + Maltose (R02112, EC 3.2.1.1, 3.2.1.133). Catalysed by alpha-amylase: Csac_0408; cyclomaltodextrinase / maltogenic alpha-amylase / neopullulanase: Csac_0426.
- Cyclomaltodextrin <=> Maltodextrin. Cyclomaltodextrin + H2O <=> Maltodextrin (R03122, EC 3.2.1.54). Catalysed by cyclomaltodextrinase / maltogenic alpha-amylase / neopullulanase: Csac_0426.
- Maltodextrin <=> Maltose. Maltodextrin + H2O <=> Maltose (R11262, EC 3.2.1.1, 3.2.1.133). Catalysed by alpha-amylase: Csac_0408; cyclomaltodextrinase / maltogenic alpha-amylase / neopullulanase: Csac_0426.
- S-Adenosyl-L-homocysteine <=> S-Inosyl-L-homocysteine. S-Adenosyl-L-homocysteine + H2O <=> S-Inosyl-L-homocysteine + Ammonia (R00193, EC 3.5.4.28). Catalysed by 5-methylthioadenosine/S-adenosylhomocysteine deaminase: Csac_1468.
- Naringenin <=> Naringenin 7-O-beta-D-glucoside. Naringenin 7-O-beta-D-glucoside + H2O <=> Naringenin + beta-D-Glucose (R13081, EC 3.2.1.21). Catalysed by beta-glucosidase: Csac_0586, Csac_1102; beta-glucosidase: Csac_1089.
- (S)-4-Hydroxymandelonitrile <=> Dhurrin. Dhurrin + H2O <=> (S)-4-Hydroxymandelonitrile + beta-D-Glucose (R10035, EC 3.2.1.21). Catalysed by beta-glucosidase: Csac_0586, Csac_1102; beta-glucosidase: Csac_1089.
- N-Acylsphingosine <=> Glucosylceramide. Glucosylceramide + H2O <=> D-Glucose + N-Acylsphingosine (R01498, EC 3.2.1.45). Catalysed by glucosylceramidase: Csac_2513.
- L-Ribulose 5-phosphate <=> L-Ribulose. ATP + L-Ribulose <=> ADP + L-Ribulose 5-phosphate (R02439, EC 2.7.1.16). Catalysed by L-ribulokinase: Csac_0721.
- Molybdoenzyme molybdenum cofactor <=> Guanylyl molybdenum cofactor. Molybdoenzyme molybdenum cofactor + GTP <=> Guanylyl molybdenum cofactor + Diphosphate (R11581, EC 2.7.7.77). Catalysed by molybdenum cofactor guanylyltransferase: Csac_1781.
- Propanoate <=> Propanoyl phosphate. ATP + Propanoate <=> ADP + Propanoyl phosphate (R01353, EC 2.7.2.1). Catalysed by acetate kinase: Csac_2040.
- D-Tagatose 6-phosphate <=> D-Tagatose 1,6-bisphosphate. D-Tagatose 6-phosphate + ATP <=> D-Tagatose 1,6-bisphosphate + ADP (R03236, EC 2.7.1.11). Catalysed by 6-phosphofructokinase 1: Csac_1830; ATP-dependent phosphofructokinase / diphosphate-dependent phosphofructokinase: Csac_2366.
- D-Tagatose 6-phosphate <=> D-Tagatose 1,6-bisphosphate. CTP + D-Tagatose 6-phosphate <=> CDP + D-Tagatose 1,6-bisphosphate (R03237, EC 2.7.1.11). Catalysed by 6-phosphofructokinase 1: Csac_1830.
- D-Tagatose 6-phosphate <=> D-Tagatose 1,6-bisphosphate. UTP + D-Tagatose 6-phosphate <=> UDP + D-Tagatose 1,6-bisphosphate (R03238, EC 2.7.1.11). Catalysed by 6-phosphofructokinase 1: Csac_1830.
- D-Tagatose 6-phosphate <=> D-Tagatose 1,6-bisphosphate. ITP + D-Tagatose 6-phosphate <=> IDP + D-Tagatose 1,6-bisphosphate (R03239, EC 2.7.1.11). Catalysed by 6-phosphofructokinase 1: Csac_1830.
- 5-Hydroxy-N-formylkynurenine <=> 5-Hydroxykynurenine. 5-Hydroxy-N-formylkynurenine + H2O <=> 5-Hydroxykynurenine + Formate (R04911, EC 3.5.1.9). Catalysed by arylformamidase: Csac_0804.
- 3,4-Dihydroxymandelaldehyde <=> 3,4-Dihydroxyphenylethyleneglycol. 3,4-Dihydroxyphenylethyleneglycol + NAD+ <=> 3,4-Dihydroxymandelaldehyde + NADH + H+ (R04880, EC 1.1.1.1). Catalysed by alcohol dehydrogenase: Csac_0711; alcohol dehydrogenase, propanol-preferring: Csac_0395; alcohol dehydrogenase: Csac_0407.
- 3'-Phosphoadenylyl sulfate <=> Adenylyl sulfate. 3'-Phosphoadenylyl sulfate + H2O <=> Adenylyl sulfate + Orthophosphate (R00508, EC 3.1.3.7). Catalysed by bifunctional oligoribonuclease and PAP phosphatase NrnA: Csac_2068.
- Arabinan <=> L-Arabinose. Arabinan + H2O <=> Arabinan + L-Arabinose (R01762, EC 3.2.1.55). Catalysed by alpha-L-arabinofuranosidase: Csac_1561.
- Lactose <=> alpha-D-Glucose + D-Galactose. Lactose + H2O <=> alpha-D-Glucose + D-Galactose (R01678, EC 3.2.1.23). Catalysed by beta-galactosidase: Csac_0362, Csac_2686, Csac_2734.
- Raffinose <=> Sucrose. Raffinose + H2O <=> D-Galactose + Sucrose (R01103, EC 3.2.1.22). Catalysed by alpha-galactosidase: Csac_1562; alpha-galactosidase: Csac_1118.
- Melibiose <=> D-Glucose. Melibiose + H2O <=> D-Galactose + D-Glucose (R01101, EC 3.2.1.22). Catalysed by alpha-galactosidase: Csac_1562; alpha-galactosidase: Csac_1118.
- D-Gal alpha 1->6D-Gal alpha 1->6D-Glucose <=> D-Galactose. D-Gal alpha 1->6D-Gal alpha 1->6D-Glucose + H2O <=> D-Galactose + Melibiose (R05549, EC 3.2.1.22). Catalysed by alpha-galactosidase: Csac_1562; alpha-galactosidase: Csac_1118.
- Raffinose <=> Stachyose. Stachyose + H2O <=> Raffinose + D-Galactose (R03634, EC 3.2.1.22). Catalysed by alpha-galactosidase: Csac_1562; alpha-galactosidase: Csac_1118.
- sn-Glycerol 3-phosphate <=> Glycerone phosphate. sn-Glycerol 3-phosphate + FAD <=> Glycerone phosphate + FADH2 (R00848, EC 1.1.5.3). Catalysed by glycerol-3-phosphate dehydrogenase: Csac_1502.
- sn-Glycerol 3-phosphate <=> 1-Acyl-sn-glycerol 3-phosphate. Acyl phosphate + sn-Glycerol 3-phosphate <=> 1-Acyl-sn-glycerol 3-phosphate + Orthophosphate (R12241, EC 2.3.1.275). Catalysed by acyl phosphate:glycerol-3-phosphate acyltransferase: Csac_0901, Csac_1246, Csac_2427.
- 1,2-Diacyl-sn-glycerol <=> Phosphatidate. ATP + 1,2-Diacyl-sn-glycerol <=> ADP + Phosphatidate (R02240, EC 2.7.1.107). Catalysed by diacylglycerol kinase (ATP): Csac_1840.
- 1,2-Diacyl-sn-glycerol <=> 3-D-Glucosyl-1,2-diacylglycerol. UDP-glucose + 1,2-Diacyl-sn-glycerol <=> UDP + 3-D-Glucosyl-1,2-diacylglycerol (R02689, EC 2.4.1.315). Catalysed by processive 1,2-diacylglycerol beta-glucosyltransferase: Csac_2337.
- 3-D-Glucosyl-1,2-diacylglycerol <=> Diglucosyldiacylglycerol. 3-D-Glucosyl-1,2-diacylglycerol + UDP-glucose <=> Diglucosyldiacylglycerol + UDP (R04377, EC 2.4.1.315). Catalysed by processive 1,2-diacylglycerol beta-glucosyltransferase: Csac_2337.
- N-Acetyl-D-glucosamine 6-phosphate <=> D-Glucosamine 6-phosphate. N-Acetyl-D-glucosamine 6-phosphate + H2O <=> D-Glucosamine 6-phosphate + Acetate (R02059, EC 3.5.1.25). Catalysed by N-acetylglucosamine-6-phosphate deacetylase: Csac_2538.
- Lactosylceramide <=> Globotriaosylceramide. H2O + Globotriaosylceramide <=> D-Galactose + Lactosylceramide (R05961, EC 3.2.1.22). Catalysed by alpha-galactosidase: Csac_1562; alpha-galactosidase: Csac_1118.
- Globotriaosylceramide <=> Globoside. H2O + Globoside <=> N-Acetyl-D-galactosamine + Globotriaosylceramide (R05963, EC 3.2.1.52). Catalysed by hexosaminidase: Csac_2539.
- GM3 <=> GM2. GM2 + H2O <=> GM3 + N-Acetyl-D-galactosamine (R06004, EC 3.2.1.52). Catalysed by hexosaminidase: Csac_2539.
- 5-Dehydro-4-deoxy-D-glucuronate <=> (4S)-4,6-Dihydroxy-2,5-dioxohexanoate (R04383, EC 5.3.1.17). Catalysed by 4-deoxy-L-threo-5-hexosulose-uronate ketol-isomerase: Csac_0356, Csac_2719.
- CDP-diacylglycerol <=> Phosphatidylglycerophosphate. CDP-diacylglycerol + sn-Glycerol 3-phosphate <=> CMP + Phosphatidylglycerophosphate (R01801, EC 2.7.8.5). Catalysed by CDP-diacylglycerol---glycerol-3-phosphate 3-phosphatidyltransferase: Csac_2140.
- Phosphatidylglycerophosphate <=> Phosphatidylglycerol. Phosphatidylglycerophosphate + H2O <=> Phosphatidylglycerol + Orthophosphate (R02029, EC 3.1.3.27). Catalysed by phosphatidylglycerophosphatase: Csac_1054.
- CDP-diacylglycerol + Phosphatidylglycerol <=> Cardiolipin. Phosphatidylglycerol + CDP-diacylglycerol <=> Cardiolipin + CMP (R02030, EC 2.7.8.41). Catalysed by cardiolipin synthase (CMP-forming): Csac_2006.
- D-Glucose 6-phosphate <=> D-Glucose. ATP + D-Glucose <=> ADP + D-Glucose 6-phosphate (R00299, EC 2.7.1.2). Catalysed by glucokinase: Csac_0778.
- D-Glucose 6-phosphate <=> D-Fructose 6-phosphate (R00771, EC 5.3.1.9). Catalysed by glucose/mannose-6-phosphate isomerase: Csac_1187.
- Lactosylceramide <=> Glucosylceramide. Lactosylceramide + H2O <=> Glucosylceramide + D-Galactose (R03355, EC 3.2.1.23). Catalysed by beta-galactosidase: Csac_0362, Csac_2686, Csac_2734.
- Lactosylceramide sulfate <=> Gangliotriaosylceramide-II3 sulfate. Gangliotriaosylceramide-II3 sulfate + H2O <=> Lactosylceramide sulfate + N-Acetyl-D-galactosamine (R12963, EC 3.2.1.52). Catalysed by hexosaminidase: Csac_2539.
- L-Fucose <=> L-Fuculose (R03163, EC 5.3.1.25, 5.3.1.3). Catalysed by L-fucose/D-arabinose isomerase: Csac_1339.
- L-Fuculose 1-phosphate <=> Glycerone phosphate. L-Fuculose 1-phosphate <=> Glycerone phosphate + (S)-Lactaldehyde (R02262, EC 4.1.2.17). Catalysed by L-fuculose-phosphate aldolase: Csac_0425, Csac_0865.
- 4-Hydroxy-2-oxoglutarate <=> Glyoxylate. 4-Hydroxy-2-oxoglutarate <=> Pyruvate + Glyoxylate (R00470, EC 4.1.3.42). Catalysed by 2-dehydro-3-deoxyphosphogluconate aldolase / (4S)-4-hydroxy-2-oxoglutarate aldolase: Csac_0354.
- L-Asparagine <=> L-Aspartate. ATP + L-Aspartate + L-Glutamine + H2O <=> AMP + Diphosphate + L-Asparagine + L-Glutamate (R00578, EC 6.3.5.4). Catalysed by asparagine synthase (glutamine-hydrolysing): Csac_2226.
- ITP <=> IMP. ITP + H2O <=> IMP + Diphosphate (R00720, EC 3.6.1.66). Catalysed by XTP/dITP diphosphohydrolase: Csac_0986; nucleoside triphosphate diphosphatase: Csac_1213.
- Ethanol <=> Acetaldehyde. Ethanol + NAD+ <=> Acetaldehyde + NADH + H+ (R00754, EC 1.1.1.1). Catalysed by alcohol dehydrogenase: Csac_0711; alcohol dehydrogenase, propanol-preferring: Csac_0395; alcohol dehydrogenase: Csac_0407.
- D-Sorbitol <=> D-Fructose. D-Sorbitol + NAD+ <=> D-Fructose + NADH + H+ (R00875, EC 1.1.1.14). Catalysed by L-iditol 2-dehydrogenase: Csac_0763, Csac_1226.
- ADP-ribose <=> D-Ribose 5-phosphate. ADP-ribose + H2O <=> AMP + D-Ribose 5-phosphate (R01054, EC 3.6.1.13, 3.6.1.-). Catalysed by ADP-ribose diphosphatase: Csac_1905, Csac_2565.
- O-Acetyl-L-homoserine <=> L-Homocysteine. O-Acetyl-L-homoserine + Hydrogen sulfide <=> L-Homocysteine + Acetate (R01287, EC 2.5.1.49). Catalysed by O-acetylhomoserine (thiol)-lyase: Csac_1574, Csac_1639.
- 2-Oxosuccinamate <=> Oxaloacetate. 2-Oxosuccinamate + H2O <=> Oxaloacetate + Ammonia (R00348, EC 3.5.1.3). Catalysed by omega-amidase: Csac_1197.
- 1,4-beta-D-Xylan <=> D-Xylose. D-Xylose + 1,4-beta-D-Xylan <=> 1,4-beta-D-Xylan + H2O (R01433, EC 3.2.1.37). Catalysed by xylan 1,4-beta-xylosidase: Csac_2404, Csac_2409.
- D-Xylose <=> D-Xylulose (R01432, EC 5.3.1.5). Catalysed by xylose isomerase: Csac_1154.
- (R)-S-Lactoylglutathione <=> (R)-Lactate. (R)-S-Lactoylglutathione + H2O <=> Glutathione + (R)-Lactate (R01736, EC 3.1.2.6). Catalysed by hydroxyacylglutathione hydrolase: Csac_1003.
- O-Acetyl-L-homoserine <=> L-Homoserine. Acetyl-CoA + L-Homoserine <=> CoA + O-Acetyl-L-homoserine (R01776, EC 2.3.1.31). Catalysed by homoserine O-acetyltransferase/O-succinyltransferase: Csac_1575.
- O-Acetyl-L-homoserine <=> L-Homocysteine. O-Acetyl-L-homoserine + Thiosulfate + Thioredoxin + H+ <=> L-Homocysteine + Sulfite + Thioredoxin disulfide + Acetate (R02026). Catalysed by O-acetylhomoserine (thiol)-lyase: Csac_1574, Csac_1639.
- Nicotinamide-beta-riboside <=> Nicotinamide. Nicotinamide-beta-riboside + Orthophosphate <=> Nicotinamide + alpha-D-Ribose 1-phosphate (R02294, EC 2.4.2.1). Catalysed by purine-nucleoside phosphorylase: Csac_2315.
- Nicotinamide D-ribonucleotide <=> NAD+. NAD+ + H2O <=> AMP + Nicotinamide D-ribonucleotide (R00103, EC 3.6.1.9). Catalysed by nucleoside triphosphate diphosphatase: Csac_1213.
- Nicotinamide D-ribonucleotide <=> NAD+. ATP + Nicotinamide D-ribonucleotide <=> Diphosphate + NAD+ (R00137, EC 2.7.7.18). Catalysed by nicotinate-nucleotide adenylyltransferase: Csac_1815.
- L-Rhamnose <=> L-Rhamnulose (R02437, EC 5.3.1.14). Catalysed by L-rhamnose isomerase: Csac_0876.
- L-Rhamnulose <=> L-Rhamnulose 1-phosphate. ATP + L-Rhamnulose <=> ADP + L-Rhamnulose 1-phosphate (R03014, EC 2.7.1.5). Catalysed by rhamnulokinase: Csac_0989.
- Deoxycytidine <=> Deoxyuridine. Deoxycytidine + H2O <=> Deoxyuridine + Ammonia (R02485, EC 3.5.4.5). Catalysed by cytidine deaminase: Csac_2319.
- Deoxyuridine <=> Uracil. Deoxyuridine + Orthophosphate <=> Uracil + 2-Deoxy-D-ribose 1-phosphate (R02484, EC 2.4.2.2, 2.4.2.1). Catalysed by pyrimidine-nucleoside phosphorylase: Csac_2318; purine-nucleoside phosphorylase: Csac_2315.
- beta-D-Fructose 6-phosphate <=> alpha-D-Glucose 6-phosphate. alpha-D-Glucose 6-phosphate <=> beta-D-Fructose 6-phosphate (R02740, EC 5.3.1.9). Catalysed by glucose/mannose-6-phosphate isomerase: Csac_1187.
- 2-Deoxy-D-ribose 1-phosphate <=> 2-Deoxy-D-ribose 5-phosphate (R02749, EC 5.4.2.7). Catalysed by phosphopentomutase: Csac_2316.
- 2-Deoxy-D-ribose 5-phosphate <=> D-Glyceraldehyde 3-phosphate. 2-Deoxy-D-ribose 5-phosphate <=> D-Glyceraldehyde 3-phosphate + Acetaldehyde (R01066, EC 4.1.2.4). Catalysed by deoxyribose-phosphate aldolase: Csac_2317.
- 3-Oxoacyl-[acyl-carrier protein] <=> (3R)-3-Hydroxyacyl-[acyl-carrier protein]. (3R)-3-Hydroxyacyl-[acyl-carrier protein] + NADP+ <=> 3-Oxoacyl-[acyl-carrier protein] + NADPH + H+ (R02767, EC 1.1.1.100). Catalysed by 3-oxoacyl-[acyl-carrier protein] reductase: Csac_1605.
- (3R)-3-Hydroxyacyl-[acyl-carrier protein] <=> trans-2,3-Dehydroacyl-[acyl-carrier protein]. (3R)-3-Hydroxyacyl-[acyl-carrier protein] <=> trans-2,3-Dehydroacyl-[acyl-carrier protein] + H2O (R10208, EC 4.2.1.59). Catalysed by 3-hydroxyacyl-[acyl-carrier-protein] dehydratase: Csac_1364.
- UDP-N-acetylmuramoyl-L-alanine <=> UDP-N-acetylmuramoyl-L-alanyl-D-glutamate. ATP + UDP-N-acetylmuramoyl-L-alanine + D-Glutamate <=> ADP + Orthophosphate + UDP-N-acetylmuramoyl-L-alanyl-D-glutamate (R02783, EC 6.3.2.9). Catalysed by UDP-N-acetylmuramoylalanine--D-glutamate ligase: Csac_0923.
- UDP-N-acetylmuramoyl-L-alanyl-gamma-D-glutamyl-L-lysine <=> UDPMurNAc(oyl-L-Ala-D-gamma-Glu-L-Lys-D-Ala-D-Ala). ATP + UDP-N-acetylmuramoyl-L-alanyl-gamma-D-glutamyl-L-lysine + D-Alanyl-D-alanine <=> ADP + Orthophosphate + UDPMurNAc(oyl-L-Ala-D-gamma-Glu-L-Lys-D-Ala-D-Ala) (R04573, EC 6.3.2.10). Catalysed by UDP-N-acetylmuramoyl-tripeptide--D-alanyl-D-alanine ligase: Csac_0921.
- UDPMurNAc(oyl-L-Ala-D-gamma-Glu-L-Lys-D-Ala-D-Ala) <=> MurAc(oyl-L-Ala-D-gamma-Glu-L-Lys-D-Ala-D-Ala)-diphospho-undecaprenol. UDPMurNAc(oyl-L-Ala-D-gamma-Glu-L-Lys-D-Ala-D-Ala) + di-trans,poly-cis-Undecaprenyl phosphate <=> UMP + MurAc(oyl-L-Ala-D-gamma-Glu-L-Lys-D-Ala-D-Ala)-diphospho-undecaprenol (R05629, EC 2.7.8.13). Catalysed by phospho-N-acetylmuramoyl-pentapeptide-transferase: Csac_0922.
- MurAc(oyl-L-Ala-D-gamma-Glu-L-Lys-D-Ala-D-Ala)-diphospho-undecaprenol <=> Undecaprenyl-diphospho-N-acetylmuramoyl-(N-acetylglucosamine)-L-alanyl-gamma-D-glutamyl-L-lysyl-D-alanyl-D-alanine. MurAc(oyl-L-Ala-D-gamma-Glu-L-Lys-D-Ala-D-Ala)-diphospho-undecaprenol + UDP-N-acetyl-alpha-D-glucosamine <=> Undecaprenyl-diphospho-N-acetylmuramoyl-(N-acetylglucosamine)-L-alanyl-gamma-D-glutamyl-L-lysyl-D-alanyl-D-alanine + UDP (R05662, EC 2.4.1.227). Catalysed by UDP-N-acetylglucosamine--N-acetylmuramyl-(pentapeptide) pyrophosphoryl-undecaprenol N-acetylglucosamine transferase: Csac_0925.
- Undecaprenyl-diphospho-N-acetylmuramoyl-(N-acetylglucosamine)-L-alanyl-gamma-D-glutamyl-L-lysyl-D-alanyl-D-alanine <=> Undecaprenyl-diphospho-N-acetylmuramoyl-(N-acetylglucosamine)-L-alanyl-D-isoglutaminyl-L-lysyl-D-alanyl-D-alanine. ATP + Undecaprenyl-diphospho-N-acetylmuramoyl-(N-acetylglucosamine)-L-alanyl-gamma-D-glutamyl-L-lysyl-D-alanyl-D-alanine + Ammonia <=> ADP + Orthophosphate + Undecaprenyl-diphospho-N-acetylmuramoyl-(N-acetylglucosamine)-L-alanyl-D-isoglutaminyl-L-lysyl-D-alanyl-D-alanine (R05030, EC 6.3.5.13). Catalysed by lipid II isoglutaminyl synthase (glutamine-hydrolysing): Csac_2327; lipid II isoglutaminyl synthase (glutamine-hydrolysing): Csac_2328.
- XTP <=> Xanthosine 5'-phosphate. XTP + H2O <=> Xanthosine 5'-phosphate + Diphosphate (R02720, EC 3.6.1.66). Catalysed by XTP/dITP diphosphohydrolase: Csac_0986.
- Pantetheine <=> Pantetheine 4'-phosphate. ATP + Pantetheine <=> ADP + Pantetheine 4'-phosphate (R02971, EC 2.7.1.33). Catalysed by type III pantothenate kinase: Csac_0770.
- 3-Mercaptolactate <=> Mercaptopyruvate. 3-Mercaptolactate + NAD+ <=> Mercaptopyruvate + NADH + H+ (R03104, EC 1.1.1.27). Catalysed by L-lactate dehydrogenase: Csac_1027.
- UDP-N-acetylmuramoyl-L-alanine <=> UDP-N-acetylmuramate. ATP + UDP-N-acetylmuramate + L-Alanine <=> ADP + Orthophosphate + UDP-N-acetylmuramoyl-L-alanine (R03193, EC 6.3.2.8). Catalysed by UDP-N-acetylmuramate--alanine ligase: Csac_0339.
- 2',3'-Cyclic AMP <=> 3'-AMP. 2',3'-Cyclic AMP + H2O <=> 3'-AMP (R03537, EC 3.1.4.16). Catalysed by 2',3'-cyclic-nucleotide 2'-phosphodiesterase: Csac_2135.
- 2',3'-Cyclic UMP <=> 3'-UMP. 2',3'-Cyclic UMP + H2O <=> 3'-UMP (R03538, EC 3.1.4.16). Catalysed by 2',3'-cyclic-nucleotide 2'-phosphodiesterase: Csac_2135.
- Carbamate <=> Carbamoyl phosphate. ATP + Carbamate <=> ADP + Carbamoyl phosphate (R01395, EC 6.3.5.5). Catalysed by carbamoyl-phosphate synthase large subunit: Csac_1934, Csac_2228; carbamoyl-phosphate synthase small subunit: Csac_2227.
- D-Allose 6-phosphate <=> D-Allulose 6-phosphate (R09030, EC 5.3.1.6). Catalysed by ribose 5-phosphate isomerase B: Csac_1200.
- Glutaminyl-tRNA <=> L-Glutamyl-tRNA(Gln). Glutaminyl-tRNA + L-Glutamate + Orthophosphate + ADP <=> L-Glutamyl-tRNA(Gln) + L-Glutamine + ATP + H2O (R03905, EC 6.3.5.7). Catalysed by aspartyl-tRNA(Asn)/glutamyl-tRNA(Gln) amidotransferase subunit A: Csac_0909; aspartyl-tRNA(Asn)/glutamyl-tRNA(Gln) amidotransferase subunit B: Csac_0910; aspartyl-tRNA(Asn)/glutamyl-tRNA(Gln) amidotransferase subunit C: Csac_0908.
- L-Glutamyl-tRNA(Gln) <=> L-Glutamate. ATP + L-Glutamate + tRNA(Gln) <=> AMP + Diphosphate + L-Glutamyl-tRNA(Gln) (R03651, EC 6.1.1.24). Catalysed by nondiscriminating glutamyl-tRNA synthetase: Csac_0706.
- 2',3'-Cyclic CMP <=> 3'-CMP. 2',3'-Cyclic CMP + H2O <=> 3'-CMP (R03929, EC 3.1.4.16). Catalysed by 2',3'-cyclic-nucleotide 2'-phosphodiesterase: Csac_2135.
- Globoside <=> alpha-D-Galactosyl-(1->4)-beta-D-galactosyl-(1->4)-beta-D-glucosyl-(1<->1)-ceramide. alpha-D-Galactosyl-(1->4)-beta-D-galactosyl-(1->4)-beta-D-glucosyl-(1<->1)-ceramide + N-Acetyl-D-galactosamine <=> Globoside + H2O (R04184, EC 3.2.1.52). Catalysed by hexosaminidase: Csac_2539.
- alpha-D-Galactosyl-(1->4)-beta-D-galactosyl-(1->4)-beta-D-glucosyl-(1<->1)-ceramide <=> Lactosylceramide. alpha-D-Galactosyl-(1->4)-beta-D-galactosyl-(1->4)-beta-D-glucosyl-(1<->1)-ceramide + H2O <=> D-Galactose + Lactosylceramide (R03618, EC 3.2.1.22). Catalysed by alpha-galactosidase: Csac_1562; alpha-galactosidase: Csac_1118.
- N-Acetyl-D-galactosaminyl-(N-acetylneuraminyl)-D-galactosyl-D-glucosylceramide <=> GM3. N-Acetyl-D-galactosaminyl-(N-acetylneuraminyl)-D-galactosyl-D-glucosylceramide + H2O <=> GM3 + N-Acetyl-D-galactosamine (R04586, EC 3.2.1.52). Catalysed by hexosaminidase: Csac_2539.
- Selenohomocysteine <=> L-Selenomethionine. Selenohomocysteine + 5-Methyltetrahydropteroyltri-L-glutamate <=> L-Selenomethionine + Tetrahydropteroyltri-L-glutamate (R09365, EC 2.1.1.13, 2.1.1.14). Catalysed by 5-methyltetrahydropteroyltriglutamate--homocysteine methyltransferase: Csac_0302; methionine synthase / methylenetetrahydrofolate reductase (NADH): Csac_1165.
- L-Selenomethionine <=> Selenomethionyl-tRNA(Met). ATP + L-Selenomethionine + tRNA(Met) <=> AMP + Diphosphate + Selenomethionyl-tRNA(Met) (R04773, EC 6.1.1.10). Catalysed by methionyl-tRNA synthetase: Csac_0185.
- GA2 <=> Lactosylceramide. GA2 + H2O <=> Lactosylceramide + N-Acetyl-D-galactosamine (R03492, EC 3.2.1.52). Catalysed by hexosaminidase: Csac_2539.
- 2',3'-Cyclic GMP <=> Guanosine 3'-phosphate. 2',3'-Cyclic GMP + H2O <=> Guanosine 3'-phosphate (R05135, EC 3.1.4.16). Catalysed by 2',3'-cyclic-nucleotide 2'-phosphodiesterase: Csac_2135.
- trans-3-Chloroallyl aldehyde <=> trans-3-Chloro-2-propene-1-ol. trans-3-Chloro-2-propene-1-ol + NAD+ <=> trans-3-Chloroallyl aldehyde + NADH + H+ (R05233, EC 1.1.1.1). Catalysed by alcohol dehydrogenase: Csac_0711; alcohol dehydrogenase, propanol-preferring: Csac_0395; alcohol dehydrogenase: Csac_0407.
- cis-3-Chloroallyl aldehyde <=> cis-3-Chloro-2-propene-1-ol. cis-3-Chloro-2-propene-1-ol + NAD+ <=> cis-3-Chloroallyl aldehyde + NADH + H+ (R05234, EC 1.1.1.1). Catalysed by alcohol dehydrogenase: Csac_0711; alcohol dehydrogenase, propanol-preferring: Csac_0395; alcohol dehydrogenase: Csac_0407.
- Sorbitol 6-phosphate <=> Sorbose 1-phosphate. Sorbitol 6-phosphate + NADP+ <=> Sorbose 1-phosphate + NADPH + H+ (R03234, EC 1.1.1.-). Catalysed by L-sorbose 1-phosphate reductase: Csac_0869.
- Sorbitol 6-phosphate <=> D-Fructose 6-phosphate. Sorbitol 6-phosphate + NAD+ <=> D-Fructose 6-phosphate + NADH + H+ (R07133, EC 1.1.1.140). Catalysed by sorbitol-6-phosphate 2-dehydrogenase: Csac_0868.
- 1D-chiro-Inositol <=> 1-Keto-D-chiro-inositol. 1D-chiro-Inositol + NAD+ <=> 1-Keto-D-chiro-inositol + NADH + H+ (R09951, EC 1.1.1.369). Catalysed by myo-inositol 2-dehydrogenase / D-chiro-inositol 1-dehydrogenase: Csac_2738.
- Linamarin <=> Acetone cyanohydrin. Linamarin + H2O <=> Acetone cyanohydrin + beta-D-Glucose (R10040, EC 3.2.1.21). Catalysed by beta-glucosidase: Csac_0586, Csac_1102; beta-glucosidase: Csac_1089.
- (S)-2-Aminobutanoate <=> 2-Oxobutanoate. (S)-2-Aminobutanoate + 2-Oxoglutarate <=> 2-Oxobutanoate + L-Glutamate (R10991, EC 2.6.1.42). Catalysed by branched-chain amino acid aminotransferase: Csac_0835.
- Isomaltose <=> D-Glucose. Isomaltose + H2O <=> alpha-D-Glucose + D-Glucose (R01718, EC 3.2.1.10). Catalysed by oligo-1,6-glucosidase: Csac_2428.
- Acyl-[acyl-carrier protein] <=> Acyl phosphate. Acyl-[acyl-carrier protein] + Orthophosphate <=> Acyl phosphate + Acyl-carrier protein (R12240, EC 2.3.1.274). Catalysed by phosphate acyltransferase: Csac_1602.
- Daidzin <=> Daidzein. Daidzin + H2O <=> Daidzein + beta-D-Glucose (R13051, EC 3.2.1.21). Catalysed by beta-glucosidase: Csac_0586, Csac_1102; beta-glucosidase: Csac_1089.

[Other genes on the map]
- Csac_1976: ATP synthase F0, A subunit [K02108]
- Csac_1974: ATP synthase F0, B subunit [K02109]
- Csac_1975: ATP synthase F0, C subunit [K02110]
- Csac_1972: ATP synthase F1, alpha subunit [K02111; EC 7.1.2.2, 7.2.2.1]
- Csac_1970: ATP synthase F1, beta subunit [K02112; EC 7.1.2.2, 7.2.2.1]
- Csac_1973: ATP synthase F1, delta subunit [K02113]
- Csac_1969: ATP synthase F1, epsilon subunit [K02114]
- Csac_1971: ATP synthase F1, gamma subunit [K02115]
- Csac_1806: hypothetical protein [K02847; EC 2.4.99.26]
- Csac_0371: penicillin-binding protein, 1A family [K05366; EC 2.4.99.28, 3.4.16.4]
- Csac_0490: penicillin-binding protein, 1A family [K05366; EC 2.4.99.28, 3.4.16.4]
- Csac_1869: Peptidoglycan glycosyltransferase [K05515; EC 3.4.16.4]
- Csac_1744: Serine-type D-Ala-D-Ala carboxypeptidase [K07258; EC 3.4.16.4]
- Csac_1820: Serine-type D-Ala-D-Ala carboxypeptidase [K07258; EC 3.4.16.4]
- Csac_1845: Serine-type D-Ala-D-Ala carboxypeptidase [K07258; EC 3.4.16.4]
- Csac_0919: stage V sporulation protein D [K08384]

[Modules complete in this genome]
- Lysine biosynthesis, DAP aminotransferase pathway, aspartate => lysine (M00527)
- Valine/isoleucine biosynthesis, pyruvate => valine / 2-oxobutanoate => isoleucine (M00019)
- Cysteine biosynthesis, serine => cysteine (M00021)
- Tryptophan biosynthesis, chorismate => tryptophan (M00023)
- Histidine biosynthesis, PRPP => histidine (M00026)
- De novo purine biosynthesis, PRPP + glutamine => IMP (M00048)
- Polyamine biosynthesis, arginine => agmatine => putrescine => spermidine (M00133)
- Glucuronate degradation, glucuronate => pyruvate + glyceraldehyde-3P (M00061)
- C1-unit interconversion, prokaryotes (M00140)
- Citrate cycle, first carbon oxidation, oxaloacetate => 2-oxoglutarate (M00010)
- Glycolysis, core module involving three-carbon compounds (M00002)
- PRPP biosynthesis, ribose-5P => PRPP (M00005)
- Glycolysis (Embden-Meyerhof pathway), glucose => pyruvate (M00001)
- NAD biosynthesis, aspartate => quinolinate => NAD (M00115)
- Pentose phosphate pathway, non-oxidative phase, fructose-6P => ribose-5P (M00007)
- Proline biosynthesis, glutamate => proline (M00015)
- Threonine biosynthesis, aspartate => homoserine => threonine (M00018)
- Coenzyme A biosynthesis, pantothenate => CoA (M00120)
- UDP-Gal biosynthesis, Gal => UDP-Gal (M00554)
- F-type ATPase, prokaryotes and chloroplasts (M00157)
- Phosphate acetyltransferase-acetate kinase pathway, acetyl-CoA => acetate (M00579)
- Leucine biosynthesis, 2-oxoisovalerate => 2-oxoisocaproate (M00432)
- Pyruvate oxidation, pyruvate => acetyl-CoA (M00307)
- Nitrogen fixation, nitrogen => ammonia (M00175)
- Arginine biosynthesis, ornithine => arginine (M00844)
- Glycogen biosynthesis, glucose-1P => glycogen/starch (M00854)
- Lipoic acid biosynthesis, plants and bacteria, octanoyl-ACP => dihydrolipoyl-E2/H (M00881)
- UDP-GlcNAc biosynthesis, prokaryotes, Fru-6P => UDP-GlcNAc (M00909)
- Pyridoxal phosphate biosynthesis, R5P + glyceraldehyde-3P + glutamine => pyridoxal-P (M00916)
- UDP-MurNAc biosynthesis, Fru-6P => UDP-MurNAc (M00995)
- PreQ1 biosynthesis, GTP => 7-Aminomethyl-7-deazaguanine (M00988)
- GDP-Man biosynthesis, Fru-6P => GDP-Man (M01000)

[Related pathways]
- Glycolysis / Gluconeogenesis; Citrate cycle (TCA cycle); Pentose phosphate pathway; Pentose and glucuronate interconversions; Fructose and mannose metabolism; Galactose metabolism; Ascorbate and aldarate metabolism; Fatty acid biosynthesis; Mycolic acid biosynthesis; Oxidative phosphorylation; Arginine biosynthesis; Purine metabolism; Pyrimidine metabolism; Alanine, aspartate and glutamate metabolism; Glycine, serine and threonine metabolism; Monobactam biosynthesis; Cysteine and methionine metabolism; Valine, leucine and isoleucine degradation; Valine, leucine and isoleucine biosynthesis; Lysine biosynthesis; Arginine and proline metabolism; Carbapenem biosynthesis; Histidine metabolism; Tyrosine metabolism; Phenylalanine metabolism; Tryptophan metabolism; Phenylalanine, tyrosine and tryptophan biosynthesis; Novobiocin biosynthesis; beta-Alanine metabolism; Taurine and hypotaurine metabolism; Selenocompound metabolism; Cyanoamino acid metabolism; D-Amino acid metabolism; Glutathione metabolism; Starch and sucrose metabolism; Other glycan degradation; Other types of O-glycan biosynthesis; Mannose type O-glycan biosynthesis; Amino sugar and nucleotide sugar metabolism; Streptomycin biosynthesis; Lipopolysaccharide biosynthesis; Biosynthesis of various nucleotide sugars; Exopolysaccharide biosynthesis; Peptidoglycan biosynthesis; Teichoic acid biosynthesis; Glycerolipid metabolism; Inositol phosphate metabolism; Glycerophospholipid metabolism; Sphingolipid metabolism; Pyruvate metabolism; Chloroalkane and chloroalkene degradation; Naphthalene degradation; Glyoxylate and dicarboxylate metabolism; Nitrotoluene degradation; Propanoate metabolism; Butanoate metabolism; C5-Branched dibasic acid metabolism; One carbon pool by folate; Methane metabolism; Carbon fixation by Calvin cycle; Other carbon fixation pathways; Thiamine metabolism; Riboflavin metabolism; Vitamin B6 metabolism; Nicotinate and nicotinamide metabolism; Pantothenate and CoA biosynthesis; Biotin metabolism; Lipoic acid metabolism; Folate biosynthesis; Porphyrin metabolism; Terpenoid backbone biosynthesis; Nitrogen metabolism; Sulfur metabolism; Degradation of flavonoids; Biosynthesis of various plant secondary metabolites
